A KEGG organism pathway
Organism: Mycobacterium tuberculosis KZN 605 (Prokaryotes > Bacteria > Actinomycetota > Mycobacterium)
Projected from a reference pathway through KEGG orthologs, so not all of it need apply to this organism.

Reactions
- trans-Cinnamate => cis-3-(3-Carboxyethenyl)-3,5-cyclohexadiene-1,2-diol. trans-Cinnamate + Oxygen + NADH + H+ <=> cis-3-(3-Carboxyethenyl)-3,5-cyclohexadiene-1,2-diol + NAD+ (R06783, EC 1.14.12.19). Catalysed by 3-phenylpropionate/trans-cinnamate dioxygenase ferredoxin reductase component: TBXG_002107.
- 2-Hydroxy-2,4-pentadienoate => 4-Hydroxy-2-oxopentanoate. 2-Hydroxy-2,4-pentadienoate + H2O <=> 4-Hydroxy-2-oxopentanoate (R02601, EC 4.2.1.80). Catalysed by 2-keto-4-pentenoate hydratase: TBXG_003551.
- 4-Hydroxy-2-oxopentanoate => Acetaldehyde. Acetaldehyde + Pyruvate <=> 4-Hydroxy-2-oxopentanoate (R00750, EC 4.1.3.39). Catalysed by 4-hydroxy 2-oxovalerate aldolase: TBXG_003488, TBXG_003549.
- Acetaldehyde <=> Acetyl-CoA. Acetaldehyde + CoA + NAD+ <=> Acetyl-CoA + NADH + H+ (R00228, EC 1.2.1.10). Catalysed by acetaldehyde dehydrogenase: TBXG_003550.
- 5-Carboxy-2-pentenoyl-CoA => (3S)-3-Hydroxyadipyl-CoA. 5-Carboxy-2-pentenoyl-CoA + H2O <=> (3S)-3-Hydroxyadipyl-CoA (R06942, EC 4.2.1.17). Catalysed by enoyl-CoA hydratase: TBXG_002897, TBXG_001474, TBXG_002489, TBXG_000920.
- (3S)-3-Hydroxyadipyl-CoA => 3-Oxoadipyl-CoA. (3S)-3-Hydroxyadipyl-CoA + NAD+ <=> 3-Oxoadipyl-CoA + NADH + H+ (R06941, EC 1.1.1.157). Catalysed by 3-hydroxybutyryl-CoA dehydrogenase: TBXG_000468, TBXG_002262.
- Phenylpropanoate => cis-3-(Carboxy-ethyl)-3,5-cyclo-hexadiene-1,2-diol. Phenylpropanoate + Oxygen + NADH + H+ <=> cis-3-(Carboxy-ethyl)-3,5-cyclo-hexadiene-1,2-diol + NAD+ (R06782, EC 1.14.12.19). Catalysed by 3-phenylpropionate/trans-cinnamate dioxygenase ferredoxin reductase component: TBXG_002107.
- Phenylpyruvate <=> L-Phenylalanine. L-Phenylalanine + 2-Oxoglutarate <=> Phenylpyruvate + L-Glutamate (R00694, EC 2.6.1.9). Catalysed by histidinol-phosphate aminotransferase: TBXG_002376, TBXG_001731, TBXG_003789.
- 2-Phenylacetamide => Phenylacetic acid. 2-Phenylacetamide + H2O <=> Phenylacetic acid + Ammonia (R02540, EC 3.5.1.4). Catalysed by amidase: TBXG_001597, TBXG_002698, TBXG_003198, TBXG_001073, TBXG_003403.
- L-Phenylalanine => 2-Phenylacetamide. L-Phenylalanine + Oxygen <=> 2-Phenylacetamide + CO2 (R00698, EC 1.11.1.21). Catalysed by catalase-peroxidase: TBXG_002065.
- Phenethylamine <=> Phenylacetaldehyde. Phenethylamine + Oxygen + H2O <=> Phenylacetaldehyde + Ammonia + Hydrogen peroxide (R02613, EC 1.4.3.4). Catalysed by monoamine oxidase: TBXG_003193.

This pathway is Phenylalanine metabolism - Mycobacterium tuberculosis KZN 605.
KEGG pathway mtz00360
Class: Metabolism > Amino acid metabolism
